One subsystem of AGORA 1.03 Bacillus endophyticus 2102, a genome-scale metabolic model of Bacillus endophyticus 2102: 12 reactions and 31 genes.

reaction | equation | compartment | EC | gene rule | PMID
Alanine glyoxylate aminotransferase (irreversible) | L-alanine + glyoxylate -> Glycine + pyruvate | cytosol | 2.6.1.44 | g.25385.CDS.322 and g.25385.CDS.322 | -
Alanine dehydrogenase (EC 1.4.1.1) | L-alanine + H2O + NAD+ <-> H+ + NADH + Ammonium + pyruvate | cytosol | - | g.25385.CDS.4182 or g.25385.CDS.2959 | -
Alanine Racemase | L-alanine <-> D-alanine | cytosol | 5.1.1.1 | 1196029.3.peg.4754 | -
D-alanine--D-alanine ligase (EC 6.3.2.4) | 2 D-alanine + ATP -> ADP + D-Alanyl-D-alanine + H+ + phosphate | cytosol | - | unknown gene | -
D-Amino acid dehydrogenase | D-alanine + FAD + H2O -> FADH2 + Ammonium + pyruvate | cytosol | 1.4.99.1 | g.25385.CDS.5146 | -
N-Acetyl-L-Aspartate Amidohydrolase | N-acetyl-L-aspartate(2-) + H2O -> acetate + L-aspartate(1-) | cytosol | 3.5.1.14, 3.5.1.15 | g.25385.CDS.5018 or g.25385.CDS.4770 | -
argininosuccinate synthase, reversible | L-aspartate(1-) + ATP + L-citrulline <-> AMP + N(omega)-(L-Arginino)succinate + H+ + Diphosphate | cytosol | - | 1196029.3.peg.714 | -
Argininosuccinate Lyase | N(omega)-(L-Arginino)succinate <-> L-argininium(1+) + Fumarate | cytosol | 4.3.2.1 | 1196029.3.peg.715 | -
Asparagine Synthase (Glutamine-Hydrolysing) | L-aspartate(1-) + ATP + L-glutamine + H2O -> AMP + L-asparagine + L-glutamate(1-) + H+ + Diphosphate | cytosol | 6.3.5.4 | 1196029.3.peg.1520 or 1196029.3.peg.1784 or 1196029.3.peg.3383 | -
L-Asparagine Amidohydrolase / Cyanoamino Acid Metabolism / Nitrogen Metabolism Ec:3.5.1.1 Ec:3.5.1.38 | L-asparagine + H2O -> L-aspartate(1-) + Ammonium | cytosol | - | 1196029.3.peg.1175 or 1196029.3.peg.3502 or 1196029.3.peg.4490 | -
L-aspartase | L-aspartate(1-) -> Fumarate + Ammonium | cytosol | 4.3.1.1 | 1196029.3.peg.1388 or 1196029.3.peg.1747 or 1196029.3.peg.771 | -
Aspartate Transaminase | 2-Oxoglutarate + L-aspartate(1-) <-> L-glutamate(1-) + Oxaloacetate | cytosol | 2.6.1.1 | 1196029.3.peg.2047 or 1196029.3.peg.2100 or 1196029.3.peg.2291 or 1196029.3.peg.253 or 1196029.3.peg.2553 or 1196029.3.peg.3007 or 1196029.3.peg.3700 or 1196029.3.peg.3788 or 1196029.3.peg.3873 or 1196029.3.peg.4164 or 1196029.3.peg.4599 or 1196029.3.peg.4851 or 1196029.3.peg.5103 | -

Genes: g.25385.CDS.322, g.25385.CDS.4182, g.25385.CDS.2959, 1196029.3.peg.4754, 1196029.3.peg.715, 1196029.3.peg.714, 1196029.3.peg.1520, 1196029.3.peg.1784, 1196029.3.peg.3383, 1196029.3.peg.1388, 1196029.3.peg.1747, 1196029.3.peg.771, 1196029.3.peg.2047, 1196029.3.peg.2100, 1196029.3.peg.2291, 1196029.3.peg.253, 1196029.3.peg.2553, 1196029.3.peg.3007, 1196029.3.peg.3700, 1196029.3.peg.3788, 1196029.3.peg.3873, 1196029.3.peg.4164, 1196029.3.peg.4599, 1196029.3.peg.4851, 1196029.3.peg.5103, g.25385.CDS.5146, g.25385.CDS.5018, g.25385.CDS.4770, 1196029.3.peg.1175, 1196029.3.peg.3502, 1196029.3.peg.4490

Subsystem: Alanine and aspartate metabolism